KBase model GCF_000253275.1: One carbon pool by folate
Organism: Flavobacterium branchiophilum FL-15
7 reactions and 4 genes.
The model file names no subsystems; reactions are grouped by the subsystem or pathway that their identifiers have in BiGG, VMH, KEGG or MetaCyc, so a group may be only a fragment of its pathway.

1. 5-methyltetrahydrofolate:NADP+ oxidoreductase (rxn00910_c0), EC 1.5.1.20
   NADP + 5-Methyltetrahydrofolate <=> NADPH + H+ + 5-10-Methylenetetrahydrofolate  (cytosol)
   Genes: FBFL15_RS13225

2. 5,10-methylenetetrahydrofolate:NADP+ oxidoreductase (rxn00907_c0), EC 1.5.1.5
   NADP + 5-10-Methylenetetrahydrofolate <=> NADPH + 5-10-Methenyltetrahydrofolate  (cytosol)
   Genes: FBFL15_RS11825

3. 5,10-Methenyltetrahydrofolate 5-hydrolase(decyclizing) (rxn01211_c0), EC 3.5.4.9
   H2O + 5-10-Methenyltetrahydrofolate <=> H+ + 10-Formyltetrahydrofolate  (cytosol)
   Genes: FBFL15_RS11825

4. 5-methyltetrahydrofolate:NAD+ oxidoreductase (rxn04954_c0), EC 1.5.1.20
   NAD + 5-Methyltetrahydrofolate <=> NADH + H+ + 5-10-Methylenetetrahydrofolate  (cytosol)
   Genes: FBFL15_RS13225

5. 5-Formyltetrahydrofolate cyclo-ligase (ADP-forming) (rxn01653_c0), EC 6.3.3.2
   ATP + 5-Formyltetrahydrofolate => ADP + Phosphate + 5-10-Methenyltetrahydrofolate  (cytosol)
   Genes: FBFL15_RS13580

6. 5,6,7,8-Tetrahydrofolate:NADP+ oxidoreductase (rxn00686_c0), EC 1.5.1.3
   NADP + Tetrahydrofolate <=> NADPH + H+ + Dihydrofolate  (cytosol)
   Genes: FBFL15_RS02720

7. Dihydrofolate:NADP+ oxidoreductase (rxn01602_c0), EC 1.5.1.3
   NADP + Dihydrofolate <=> NADPH + H+ + Folate  (cytosol)
   Genes: FBFL15_RS02720

Genes: FBFL15_RS13225, FBFL15_RS11825, FBFL15_RS13580, FBFL15_RS02720